Generated by homology with MetaCyc database (JunGeng/Microbiota-D3): adenosylcobinamide-GDP biosynthesis from cobyrinate a,c-diamide
Organism: Bilophila wadsworthia ATCC 49260
3 reactions and 4 genes.

1. adenosyl-cobyrate synthase;adenosyl-cobyric acid synthase (R345-RXN), EC 6.3.5.10
   4 ATP + adenosyl-cob(III)yrinate a,c-diamide + 4 L-glutamine + 4 H2O -> 4 ADP + adenosylcobyrate + 4 L-glutamate + 4 H+ + 4 phosphate  (system)
   Genes: WP_034506499.1

2. adenosylcobinamide-phosphate synthase (RXN-6261), EC 6.3.1.10
   ATP + adenosylcobyrate + (R)-1-amino-2-propanol O-2-phosphate -> adenosyl-cobinamide phosphate + ADP + H+ + phosphate  (system)
   Genes: WP_029436909.1

3. adenosylcobinamide-phosphate guanylyltransferase;GTP:adenosylcobinamide-phosphate guanylyltransferase;cobinamide phosphate guanylyltransferase (COBINPGUANYLYLTRANS-RXN), EC 2.7.7.62
   adenosyl-cobinamide phosphate + GTP + H+ -> adenosylcobinamide-GDP + diphosphate  (system)
   Genes: WP_005023837.1 or WP_029436220.1